Pyruvate metabolism in Parabacteroides goldsteinii
Subsystem of Parabacteroides_goldsteinii_strain_BFG_241 (FreilichLab/Supplementary_methanogenesis), a genome-scale metabolic model of Parabacteroides goldsteinii. It holds 11 reactions and 17 genes.
The model file names no subsystems; reactions are grouped by the subsystem or pathway that their identifiers have in BiGG, VMH, KEGG or MetaCyc, so a group may be only a fragment of its pathway.

reaction | equation | compartment | EC | gene rule | PMID
rxn00161_c0: (S)-Malate:NADP+ oxidoreductase(oxaloacetate-decarboxylating) | L-Malate + NADP -> CO2 + Pyruvate + NADPH | cytosol_0 | 1.1.1.40 | fig_6666666_927559_peg_2108 | -
rxn00146_c0: Lactate ferricytochrome c 2 oxidoreductase | 2 Cytochrome c3+ + D-Lactate <-> 2 Cytochrome c2+ + 2 H+ + Pyruvate | cytosol_0 | 1.1.2.4 | fig_6666666_927559_peg_1755 | -
rxn00500_c0: Lactate NAD plus oxidoreductase | NAD + D-Lactate <-> H+ + NADH + Pyruvate | cytosol_0 | 1.1.1.28 | fig_6666666_927559_peg_1755 | -
rxn00151_c0: ATP pyruvate phosphate phosphotransferase | Phosphate + H+ + ATP + Pyruvate <-> AMP + Phosphoenolpyruvate + PPi | cytosol_0 | 2.7.9.1 | fig_6666666_927559_peg_1867 | -
rxn00251_c0: phosphate oxaloacetate carboxy lyase adding phosphatephosphoenolpyruvate forming | Phosphate + 2 H+ + Oxaloacetate <-> H2O + Phosphoenolpyruvate + CO2 | cytosol_0 | 4.1.1.31 | fig_6666666_927559_peg_2242 or fig_6666666_927559_peg_4309 | -
rxn00147_c0: ATP:pyruvate,water phosphotransferase | H2O + ATP + Pyruvate -> AMP + Phosphate + H+ + Phosphoenolpyruvate | cytosol_0 | 2.7.9.2 | fig_6666666_927559_peg_3225 | -
rxn00157_c0: Acetyl-CoA:formate C-acetyltransferase | Acetyl-CoA + Formate <-> Pyruvate + CoA | cytosol_0 | 2.3.1.54 | fig_6666666_927559_peg_5420 or fig_6666666_927559_peg_1964 or fig_6666666_927559_peg_1965 or fig_6666666_927559_peg_5419 | -
rxn01053_c0: (S)-lactaldehyde:NAD+ oxidoreductase | H2O + L-Lactaldehyde + NAD <-> L-Lactate + 2 H+ + NADH | cytosol_0 | 1.2.1.-, 1.2.1.21, 1.2.1.22 | fig_6666666_927559_peg_1290 | -
rxn00542_c0: S lactate acetaldehyde lyase formate forming | L-Lactate <-> Formate + Acetaldehyde | cytosol_0 | 4.1.2.36 | fig_6666666_927559_peg_3085 or fig_6666666_927559_peg_4055 or fig_6666666_927559_peg_4524 | -
rxn01834_c0: S Lactoylglutathione methylglyoxal lyase isomerizing | (R)-S-Lactoylglutathione <-> GSH + 2-Oxopropanal | cytosol_0 | 4.4.1.5 | fig_6666666_927559_peg_3473 | -
rxn00162_c0: oxaloacetate carboxy lyase pyruvate forming | H+ + Oxaloacetate -> CO2 + Pyruvate | cytosol_0 | 1.1.1.38, 1.1.1.40, 4.1.1.112 | fig_6666666_927559_peg_1713 or fig_6666666_927559_peg_651 | -